PlantCoreMetabolism v1.3.0 (cropsinsilico/tissue-specific-FBA-models): lysinebiosynthesisVI
Organism: an organism or community that the file does not name
6 reactions.

1. DIHYDRODIPICSYN-RXN:dihydrodipicolinate synthase, EC 4.2.1.52
   Pyruvate + L-ASPARTATE-SEMIALDEHYDE => 2 H2O + 2-3-DIHYDRODIPICOLINATE + H+  (plastid)

2. DIHYDROPICRED-RXN:Dihydrodipicolinate reductase, EC 1.3.1.26
   H+ + NADPH + 2-3-DIHYDRODIPICOLINATE => NADP + DELTA1-PIPERIDEINE-2-6-DICARBOXYLATE  (plastid)

3. RXN-7737:NIL, EC 2.6.1.-
   H+ + DELTA1-PIPERIDEINE-2-6-DICARBOXYLATE + L-Glutamate + H2O => LL-DIAMINOPIMELATE + 2-KETOGLUTARATE  (plastid)

4. DIAMINOPIMEPIM-RXN:Diaminopimelate epimerase, EC 5.1.1.7
   LL-DIAMINOPIMELATE => MESO-DIAMINOPIMELATE  (plastid)

5. DIAMINOPIMDECARB-RXN:Diaminopimelate decarboxylase, EC 4.1.1.20
   MESO-DIAMINOPIMELATE + H+ => L-Lysine + CARBON-DIOXIDE  (plastid)

6. DIHYDROPICRED-RXN:Dihydrodipicolinate reductase, EC 1.3.1.26
   NADH + 2-3-DIHYDRODIPICOLINATE + H+ => DELTA1-PIPERIDEINE-2-6-DICARBOXYLATE + NAD  (plastid)